Valine, leucine and isoleucine biosynthesis in Salmonella enterica subsp. enterica serovar Paratyphi B
Subsystem of Path2Models BMID000000140408, a genome-scale metabolic model of Salmonella enterica subsp. enterica serovar Paratyphi B. It holds 22 reactions and 27 genes.
The model assigns no subsystems; reactions are grouped by the KEGG pathway of their KEGG reaction, so a group may be only a fragment of its pathway. Arrows are two-way because the pipeline did not curate directions.

- L-threonine ⇌ 2-oxobutanoate + NH4(+) in the intracellular. L-threonine ammonia-lyase (2-oxobutanoate-forming) (EC 4.3.1.19), encoded by spq:SPAB_04047 or spq:SPAB_04850 or GCXI-4215 or GCXI-5017. PMID 9847135.
- L-leucine + H2O + adenosine 5'-{3-[1-(3-carbamoylpyridinio)-1,4-anhydro-D-ribitol-5-yl] diphosphate} ⇌ 4-methyl-2-oxopentanoate + NH4(+) + adenosine 5'-{3-[1-(3-carbamoyl-1,4-dihydropyridin-1-yl)-1,4-anhydro-D-ribitol-5-yl] diphosphate} + H(+) in the intracellular. L-leucine:NAD+ oxidoreductase (deaminating) (EC 1.4.1.9), encoded by spq:SPAB_04848. PMID 9847135.
- (2R,3S)-3-methylmalate + adenosine 5'-{3-[1-(3-carbamoylpyridinio)-1,4-anhydro-D-ribitol-5-yl] diphosphate} ⇌ 2-oxobutanoate + dioxidocarbon + adenosine 5'-{3-[1-(3-carbamoyl-1,4-dihydropyridin-1-yl)-1,4-anhydro-D-ribitol-5-yl] diphosphate} in the intracellular. (2R,3S)-3-methylmalate:NAD+ oxidoreductase (EC 1.1.1.85), encoded by spq:SPAB_00142. PMID 9847135.
- (2R,3S)-3-isopropylmalate + adenosine 5'-{3-[1-(3-carbamoylpyridinio)-1,4-anhydro-D-ribitol-5-yl] diphosphate} ⇌ (2S)-3-oxo-2-(propan-2-yl)butanedioate + adenosine 5'-{3-[1-(3-carbamoyl-1,4-dihydropyridin-1-yl)-1,4-anhydro-D-ribitol-5-yl] diphosphate} + H(+) in the intracellular. 3-Isopropylmalate:NAD+ oxidoreductase (EC 1.1.1.85), encoded by spq:SPAB_00142 or GCXI-320. PMID 9847135.
- L-valine + H2O + adenosine 5'-{3-[1-(3-carbamoylpyridinio)-1,4-anhydro-D-ribitol-5-yl] diphosphate} ⇌ 3-methyl-2-oxobutanoic acid + NH4(+) + adenosine 5'-{3-[1-(3-carbamoyl-1,4-dihydropyridin-1-yl)-1,4-anhydro-D-ribitol-5-yl] diphosphate} + H(+) in the intracellular. L-Valine:NAD+ oxidoreductase(deaminating) (EC 1.4.1.9), encoded by spq:SPAB_00645 or spq:SPAB_04555 or spq:SPAB_04848. PMID 9847135.
- L-isoleucine + adenosine 5'-{3-[1-(3-carbamoylpyridinio)-1,4-anhydro-D-ribitol-5-yl] diphosphate} + H2O ⇌ (3S)-3-methyl-2-oxopentanoate + NH4(+) + adenosine 5'-{3-[1-(3-carbamoyl-1,4-dihydropyridin-1-yl)-1,4-anhydro-D-ribitol-5-yl] diphosphate} + H(+) in the intracellular. L-Isoleucine:NAD+ oxidoreductase(deaminating) (EC 1.4.1.9), encoded by spq:SPAB_04848. PMID 9847135.
- L-isoleucine + 2-oxopentanedioic acid ⇌ (3S)-3-methyl-2-oxopentanoate + L-glutamate in the intracellular. L-Isoleucine:2-oxoglutarate aminotransferase (EC 2.6.1.42), encoded by spq:SPAB_04848. PMID 9847135.
- L-valine + 2-oxopentanedioic acid ⇌ 3-methyl-2-oxobutanoic acid + L-glutamate in the intracellular. L-Valine:2-oxoglutarate aminotransferase (EC 2.6.1.42), encoded by spq:SPAB_04848 or spq:SPAB_00645 or spq:SPAB_04555. PMID 9847135.
- L-leucine + 2-oxopentanedioic acid ⇌ 4-methyl-2-oxopentanoate + L-glutamate in the intracellular. L-Leucine:2-oxoglutarate aminotransferase (EC 2.6.1.42), encoded by spq:SPAB_04848. PMID 9847135.
- 3'-phosphonatoadenosine 5'-(3-{(3R)-4-[(3-{[2-(acetylsulfanyl)ethyl]amino}-3-oxopropyl)amino]-3-hydroxy-2,2-dimethyl-4-oxobutyl} diphosphate) + 3-methyl-2-oxobutanoic acid + H2O ⇌ (2S)-2-hydroxy-2-(propan-2-yl)butanedioic acid + 3'-phosphonatoadenosine 5'-{3-[(3R)-3-hydroxy-2,2-dimethyl-4-oxo-4-({3-oxo-3-[(2-sulfanylethyl)amino]propyl}amino)butyl] diphosphate} + protium(1+) in the intracellular. acetyl-CoA:3-methyl-2-oxobutanoate C-acetyltransferase (thioester-hydrolysing (EC 2.3.3.13), encoded by spq:SPAB_00143. PMID 9847135.
- (2S)-2-hydroxy-2-(propan-2-yl)butanedioic acid ⇌ (2L)-2-isopropylbut-2-enedioate + H2O in the intracellular. 2-Isopropylmalate hydro-lyase (EC 4.2.1.33), encoded by spq:SPAB_00140 or spq:SPAB_00141 or spq:SPAB_03270 or spq:SPAB_03271. PMID 9847135.
- (2R,3S)-3-isopropylmalate ⇌ (2L)-2-isopropylbut-2-enedioate + H2O in the intracellular. 3-Isopropylmalate hydro-lyase (EC 4.2.1.33), encoded by spq:SPAB_00140 or spq:SPAB_00141 or spq:SPAB_03270 or spq:SPAB_03271 or GCXI-318 or GCXI-319 or GCXI-3442. PMID 9847135.
- 2 pyruvate + protium(1+) ⇌ (S)-2-acetolactate + dioxidocarbon in the intracellular. pyruvate:pyruvate acetaldehydetransferase (decarboxylating) (EC 2.2.1.6), encoded by spq:SPAB_00147 or spq:SPAB_00148 or spq:SPAB_04717 or spq:SPAB_04719 or spq:SPAB_04846 or spq:SPAB_04847. PMID 9847135.
- (S)-2-acetolactate ⇌ 3-hydroxy-3-methyl-2-oxobutanoic acid in the intracellular. (S)-2-Acetolactate methylmutase (EC 1.1.1.86), encoded by spq:SPAB_04854. PMID 9847135.
- (R)-2,3-dihydroxy-3-methylbutanoate + 2'-O-phosphonatoadenosine 5'-{3-[1-(3-carbamoylpyridinio)-1,4-anhydro-D-ribitol-5-yl] diphosphate} ⇌ 3-hydroxy-3-methyl-2-oxobutanoic acid + 2'-O-phosphonatoadenosine 5'-{3-[1-(3-carbamoyl-1,4-dihydropyridin-1-yl)-1,4-anhydro-D-ribitol-5-yl] diphosphate} + H(+) in the intracellular. (R)-2,3-Dihydroxy-3-methylbutanoate:NADP+ oxidoreductase (isomerizing) (EC 1.1.1.86), encoded by spq:SPAB_04854. PMID 9847135.
- (2R,3R)-2,3-dihydroxy-3-methylpentanoate + 2'-O-phosphonatoadenosine 5'-{3-[1-(3-carbamoylpyridinio)-1,4-anhydro-D-ribitol-5-yl] diphosphate} ⇌ (R)-3-hydroxy-3-methyl-2-oxopentanoate + 2'-O-phosphonatoadenosine 5'-{3-[1-(3-carbamoyl-1,4-dihydropyridin-1-yl)-1,4-anhydro-D-ribitol-5-yl] diphosphate} + H(+) in the intracellular. (R)-2,3-Dihydroxy-3-methylpentanoate:NADP+ oxidoreductase (isomerizing) (EC 1.1.1.86), encoded by spq:SPAB_04854. PMID 9847135.
- (S)-2-acetyl-2-hydroxybutanoate ⇌ (R)-3-hydroxy-3-methyl-2-oxopentanoate in the intracellular. (S)-2-Aceto-2-hydroxybutanoate:NADP+ oxidoreductase (isomerizing) (EC 1.1.1.86), encoded by spq:SPAB_04854. PMID 9847135.
- L-valine + pyruvate ⇌ 3-methyl-2-oxobutanoic acid + L-alanine in the intracellular. L-Valine:pyruvate aminotransferase (EC 2.6.1.66), encoded by spq:SPAB_00645 or spq:SPAB_04555 or spq:SPAB_04848. PMID 9847135.
- (R)-2,3-dihydroxy-3-methylbutanoate ⇌ 3-methyl-2-oxobutanoic acid + H2O in the intracellular. (R)-2,3-Dihydroxy-3-methylbutanoate hydro-lyase (EC 4.2.1.9), encoded by spq:SPAB_04386 or spq:SPAB_04849. PMID 9847135.
- (2R,3R)-2,3-dihydroxy-3-methylpentanoate ⇌ (3S)-3-methyl-2-oxopentanoate + H2O in the intracellular. (R)-2,3-Dihydroxy-3-methylpentanoate hydro-lyase (EC 4.2.1.9), encoded by spq:SPAB_04386 or spq:SPAB_04849 or GCXI-5016. PMID 9847135.
- (2R)-2-hydroxy-2-methylbutanedioate ⇌ 2-methylmaleate + H2O in the intracellular. (R)-2-Methylmalate hydro-lyase (EC 4.2.1.35), encoded by spq:SPAB_00140 or spq:SPAB_00141 or spq:SPAB_03270 or spq:SPAB_03271. PMID 9847135.
- 2-methylmaleate + H2O ⇌ (2R,3S)-3-methylmalate in the intracellular. R03898, encoded by spq:SPAB_00140 or spq:SPAB_00141 or spq:SPAB_03270 or spq:SPAB_03271. PMID 9847135.

Genes: spq:SPAB_04047, spq:SPAB_04850, GCXI-4215, GCXI-5017, spq:SPAB_04848, spq:SPAB_00645, spq:SPAB_04555, spq:SPAB_00140, spq:SPAB_00141, spq:SPAB_03270, spq:SPAB_03271, spq:SPAB_00142, spq:SPAB_04854, GCXI-320, GCXI-318, GCXI-319, GCXI-3442, spq:SPAB_00143, spq:SPAB_04386, spq:SPAB_04849, GCXI-5016, spq:SPAB_00147, spq:SPAB_00148, spq:SPAB_04717, spq:SPAB_04719, spq:SPAB_04846, spq:SPAB_04847